370_genome (pavan-kumar-s/community_modelling): sucrose degradation I (sucrose phosphotransferase)
Organism: an organism or community that the file does not name
3 reactions.

reaction | equation | compartment | EC | gene rule | PMID
ATP:D-fructose 6-phosphotransferase | ATP + D-Fructose → H+ + ADP + D-fructose-6-phosphate | cytosol | 2.7.1.4 | - | -
ATP:D-fructose 6-phosphotransferase | ATP + D-Fructose → H+ + ADP + 6-O-phosphonato-beta-D-fructofuranose | cytosol | 2.7.1.4 | - | -
ATP:D-fructose 6-phosphotransferase | ATP + FRUCTOSE → H+ + ADP + 6-O-phosphonato-beta-D-fructofuranose | cytosol | 2.7.1.4 | - | -